Transport, Outer Membrane in an organism or community that the file does not name
Subsystem of AA3 (Toepfer-Lab/C7-maize-syncom), a genome-scale metabolic model of an organism or community that the file does not name. It holds 45 reactions.
The model file names no subsystems; reactions are grouped by the subsystem or pathway that their identifiers have in BiGG, VMH, KEGG or MetaCyc, so a group may be only a fragment of its pathway.

- Cis 4 Hydroxy D proline [extracellular space] ⇌ Cis 4 Hydroxy D proline [periplasm]. Cis 4 hydroxy L proline transport  extracellular, no gene assigned.
- Trans 4 Hydroxy L proline [extracellular space] ⇌ Trans 4 Hydroxy L proline [periplasm]. Trans 4 hydroxy L proline transport  extracellular, no gene assigned.
- Adenosine [extracellular space] ⇌ Adenosine [periplasm]. Adenosine transport via diffusion (extracellular to periplasm), no gene assigned.
- L alaninylhistidine [extracellular space] ⇌ L alaninylhistidine [periplasm]. L Alaninylhistidine transport via diffusion  extracellular to periplasm, no gene assigned.
- L alaninylleucine [extracellular space] ⇌ L alaninylleucine [periplasm]. L Alaninylleucine transport via diffusion  extracellular to periplasm, no gene assigned.
- L alaninylthreonine [extracellular space] ⇌ L alaninylthreonine [periplasm]. L Alaninylthreonine transport via diffusion  extracellular to periplasm, no gene assigned.
- L alaninyltryptophan [extracellular space] ⇌ L alaninyltryptophan [periplasm]. L Alaninyltryptophan transport via diffusion  extracellular to periplasm, no gene assigned.
- L-Carnosine [extracellular space] ⇌ L-Carnosine [periplasm]. L Carnosine transport via diffusion  extracellular to periplasm, no gene assigned.
- Carbon monoxide [extracellular space] ⇌ Carbon monoxide [periplasm]. Co transport via diffusion (extracellular to periplasm), spontaneous (no gene).
- Creatine cytosol [extracellular space] ⇌ Creatine cytosol [periplasm]. Creatine transport via diffusion  extracellular to periplasm, no gene assigned.
- Dimethyl sulfone [extracellular space] ⇌ Dimethyl sulfone [periplasm]. Dimethyl sulfone transport via diffusion  extracellular to periplasm, no gene assigned.
- Fe-enterobactin [extracellular space] + H+ [periplasm] → Fe-enterobactin [periplasm] + H+ [cytosol]. Fe-enterobactin transport via ton system (extracellular), no gene assigned.
- Gallic acid [extracellular space] ⇌ Gallic acid [periplasm]. Gallate outer membrane porin transport, no gene assigned.
- Glutarate [extracellular space] ⇌ Glutarate [periplasm]. Glutarate transport via diffusion  extracellular to periplasm, no gene assigned.
- L glycinylglutamine [extracellular space] ⇌ L glycinylglutamine [periplasm]. L Glycinylglutamine transport via diffusion  extracellular to periplasm, no gene assigned.
- L glycinylglutamate [extracellular space] ⇌ L glycinylglutamate [periplasm]. L Histidinylglycine transport via diffusion  extracellular to periplasm, no gene assigned.
- Glycylglycine [extracellular space] ⇌ Glycylglycine [periplasm]. L Glycinylglycine transport via diffusion  extracellular to periplasm, no gene assigned.
- L Glycinylmethionine [extracellular space] ⇌ L Glycinylmethionine [periplasm]. L Glycinylmethionine transport via diffusion  extracellular to periplasm, no gene assigned.
- Glycylphenylalanine [extracellular space] ⇌ Glycylphenylalanine [periplasm]. L GlyPhe transport via diffusion  extracellular to periplasm, no gene assigned.
- L glycinylserine [extracellular space] ⇌ L glycinylserine [periplasm]. L Glycinylserine transport via diffusion  extracellular to periplasm, no gene assigned.
- 3 Hydroxy 4 acetylthiobutanoic acid [periplasm] ⇌ 3 Hydroxy 4 acetylthiobutanoic acid [extracellular space]. S 3 Hydroxyacetylthio acid transport diffusion C40  extracellularperiplasm, no gene assigned.
- L histidinylglycine [extracellular space] ⇌ L histidinylglycine [periplasm]. L Histidinylglycine transport via diffusion  extracellular to periplasm, no gene assigned.
- L histidinylhistidine [extracellular space] ⇌ L histidinylhistidine [periplasm]. L Histidinylhistidine transport via diffusion  extracellular to periplasm, no gene assigned.
- Indole 3 acetate [periplasm] ⇌ Indole 3 acetate [extracellular space]. Indole 3 acetate transport  exterior, no gene assigned.
- Leucylleucine [extracellular space] ⇌ Leucylleucine [periplasm]. Leucylleucine transport via diffusion  extracellular to periplasm, no gene assigned.
- Maltohexaose [extracellular space] → Maltohexaose [periplasm]. Maltohexaose transport via diffusion (extracellular to periplasm) irreversible, no gene assigned.
- Oxalate [extracellular space] ⇌ Oxalate [periplasm]. Oxalate:Formate antiporter (extracellular to periplasm), no gene assigned.
- 3 hydroxydecanoic acid [periplasm] ⇌ 3 hydroxydecanoic acid [extracellular space]. R 3 Hydroxy acid transport diffusion C100  extracellular to periplasm, no gene assigned.
- 3 Hydroxydodecanoic acid [periplasm] ⇌ 3 Hydroxydodecanoic acid [extracellular space]. R 3 Hydroxy acid transport diffusion C120  extracellular to periplasm, no gene assigned.
- 3 Hydroxydodecanoic 5 en acid [periplasm] ⇌ 3 Hydroxydodecanoic 5 en acid [extracellular space]. R 3 Hydroxy acid transport diffusion C121  extracellularperiplasm, no gene assigned.
- 3 Hydroxytetradecanoic acid [periplasm] ⇌ 3 Hydroxytetradecanoic acid [extracellular space]. R 3 Hydroxy acid transport diffusion C140  extracellularperiplasm, no gene assigned.
- 3 hydroxy 5Z tetradecenic acid [periplasm] ⇌ 3 hydroxy 5Z tetradecenic acid [extracellular space]. R 3 Hydroxy acid transport diffusion C141d5 extracellularperiplasm, no gene assigned.
- 3 hydroxy cis myristol 7 en [periplasm] ⇌ 3 hydroxy cis myristol 7 en [extracellular space]. R 3 Hydroxy acid transport diffusion C141  extracellularperiplasm, no gene assigned.
- 3 hydroxy 5Z 8Z tetradecedienic acid [periplasm] ⇌ 3 hydroxy 5Z 8Z tetradecedienic acid [extracellular space]. R 3 Hydroxy acid transport diffusion C142  extracellularperiplasm, no gene assigned.
- 3 Hydroxyhexadecanoic acid [periplasm] ⇌ 3 Hydroxyhexadecanoic acid [extracellular space]. R 3 Hydroxy acid transport diffusion C160  extracellularperiplasm, no gene assigned.
- 3 Hydroxypentanoic acid [periplasm] ⇌ 3 Hydroxypentanoic acid [extracellular space]. R 3 Hydroxy acid transport diffusion C50  extracellular to periplasm, no gene assigned.
- 3 hydroxyhexanoic acid [periplasm] ⇌ 3 hydroxyhexanoic acid [extracellular space]. R 3 Hydroxy acid transport diffusion C60  extracellular to periplasm, no gene assigned.
- 3 hydroxyheptanoic acid [periplasm] ⇌ 3 hydroxyheptanoic acid [extracellular space]. R 3 Hydroxy acid transport diffusion C70  extracellular to periplasm, no gene assigned.
- 3 hydroxyoctanoic acid [periplasm] ⇌ 3 hydroxyoctanoic acid [extracellular space]. R 3 Hydroxy acid transport diffusion C80  extracellular to periplasm, no gene assigned.
- 3 Hydroxyphenylbutanoic acid [periplasm] ⇌ 3 Hydroxyphenylbutanoic acid [extracellular space]. R 3 Hydroxyphenyl acid transport diffusion C40  extracellularperiplasm, no gene assigned.
- 3 Hydroxy 4 acetylthiobutanoic acid [periplasm] ⇌ 3 Hydroxy 4 acetylthiobutanoic acid [extracellular space]. R 3 Hydroxyacetylthio acid transport diffusion C40  extracellularperiplasm, no gene assigned.
- H+ [periplasm] + Salmochelin-S4-Fe-III [extracellular space] → H+ [cytosol] + Salmochelin-S4-Fe-III [periplasm]. Salmochelin S4 Fe III transport via ton system extracellular, no gene assigned.
- 2 4 6 Trinitrotoluene [extracellular space] → 2 4 6 Trinitrotoluene [periplasm]. Trinitrotoluene transport via diffusion  extracellular to periplasm  irreversible, no gene assigned.
- Toluene [extracellular space] ⇌ Toluene [periplasm]. Toluene  outer membrane porin transport, no gene assigned.
- Tetradecanoate (n-C14:0) [extracellular space] → Tetradecanoate (n-C14:0) [periplasm]. Tetradecanoate transport via facilitated irreversible diffusion (extracellular to periplasm), no gene assigned.